A KEGG organism pathway
Organism: Bacillus subtilis subsp. subtilis JH642 (Prokaryotes > Bacteria > Bacilli > Bacillus)
Genes are placed on KEGG's reference pathway by orthology. The organism may not use every step.

## Reactions
D-Fructose 6-phosphate <=> D-Mannose 6-phosphate. D-Mannose 6-phosphate <=> D-Fructose 6-phosphate (R00772, EC 5.3.1.8). Catalysed by mannose-6-phosphate isomerase: gmuF (BSUA_00645), manA (BSUA_01309), yvyI (BSUA_03812).
D-Fructose => D-Fructose 6-phosphate. ATP + D-Fructose <=> ADP + D-Fructose 6-phosphate (R00760, EC 2.7.1.4). Catalysed by fructokinase: gmuE (BSUA_00644), ydjE (BSUA_00684).
D-Fructose 6-phosphate => D-Fructose 1,6-bisphosphate. ATP + D-Fructose 6-phosphate <=> ADP + D-Fructose 1,6-bisphosphate (R00756, EC 2.7.1.11). Catalysed by 6-phosphofructokinase 1: pfkA (BSUA_03107).
D-Fructose 1,6-bisphosphate => D-Fructose 6-phosphate. D-Fructose 1,6-bisphosphate + H2O <=> D-Fructose 6-phosphate + Orthophosphate (R00762, EC 3.1.3.11). Catalysed by fructose-1,6-bisphosphatase II: glpX (BSUA_03944); fructose-1,6-bisphosphatase III: fbp (BSUA_04264).
D-Fructose 1,6-bisphosphate <=> D-Glyceraldehyde 3-phosphate. D-Fructose 1,6-bisphosphate <=> Glycerone phosphate + D-Glyceraldehyde 3-phosphate (R01068, EC 4.1.2.13). Catalysed by fructose-bisphosphate aldolase, class II: fbaA (BSUA_03947).
D-Glyceraldehyde 3-phosphate <=> Glycerone phosphate (R01015, EC 5.3.1.1). Catalysed by triosephosphate isomerase (TIM): tpiA (BSUA_03620).
D-Fructose 1-phosphate <=> Glycerone phosphate + D-Glyceraldehyde (R02568, EC 4.1.2.13). Catalysed by fructose-bisphosphate aldolase, class II: fbaA.
D-Fructose 1-phosphate => D-Fructose 1,6-bisphosphate. ATP + D-Fructose 1-phosphate <=> ADP + D-Fructose 1,6-bisphosphate (R13203, EC 2.7.1.56). Catalysed by 1-phosphofructokinase: fruK (BSUA_01566).
D-Fructose => D-Fructose 1-phosphate. Protein N(pi)-phospho-L-histidine + D-Fructose <=> Protein histidine + D-Fructose 1-phosphate (R03232, EC 2.7.1.202). Catalysed by fructose PTS system EIIBC or EIIC component: fruA (BSUA_01567); fructose PTS system EIID component: levG (BSUA_02886); fructose PTS system EIIA component: levD (BSUA_02889); fructose PTS system EIIB component: levE (BSUA_02888); fructose PTS system EIIC component: levF (BSUA_02887).
D-Mannose => D-Mannose 6-phosphate. Protein N(pi)-phospho-L-histidine + D-Mannose <=> Protein histidine + D-Mannose 6-phosphate (R02630, EC 2.7.1.191). Catalysed by mannose PTS system EIIBCA component: manP (BSUA_01308).
1,4-beta-D-Mannan => D-Mannose. 1,4-beta-D-Mannan + (n-1) H2O <=> n D-Mannose (R01332, EC 3.2.1.78). Catalysed by mannan endo-1,4-beta-mannosidase: gmuG (BSUA_00646).
Fructan => D-Fructose. Fructan(n+1) + H2O <=> D-Fructose + Fructan(n) (R00879, EC 3.2.1.80). Catalysed by fructan beta-fructosidase: sacC (BSUA_02885).
L-Rhamnose <=> L-Rhamnulose (R02437, EC 5.3.1.14). Catalysed by L-rhamnose isomerase: yulE (BSUA_03333).
L-Rhamnulose => L-Rhamnulose 1-phosphate. ATP + L-Rhamnulose <=> ADP + L-Rhamnulose 1-phosphate (R03014, EC 2.7.1.5). Catalysed by rhamnulokinase: yulC (BSUA_03335).
D-Sorbitol <=> D-Fructose. D-Sorbitol + NAD+ <=> D-Fructose + NADH + H+ (R00875, EC 1.1.1.14). Catalysed by L-iditol 2-dehydrogenase: gutB (BSUA_00682).
alpha-D-Glucose <=> D-Fructose (R00878, EC 5.3.1.5). Catalysed by xylose isomerase: xylA (BSUA_01892).
D-Allose 6-phosphate <=> D-Allulose 6-phosphate (R09030, EC 5.3.1.6). Catalysed by ribose 5-phosphate isomerase B: ywlF (BSUA_03927).
D-Mannitol 1-phosphate <=> D-Fructose 6-phosphate. D-Mannitol 1-phosphate + NAD+ <=> D-Fructose 6-phosphate + NADH + H+ (R00758, EC 1.1.1.17). Catalysed by mannitol-1-phosphate 5-dehydrogenase: mtlD (BSUA_00451).
Mannitol => D-Mannitol 1-phosphate. Protein N(pi)-phospho-L-histidine + Mannitol <=> Protein histidine + D-Mannitol 1-phosphate (R02704, EC 2.7.1.197). Catalysed by mannitol PTS system EIIA component: mtlF (BSUA_00450); mannitol PTS system EIICBA or EIICB component: mtlA (BSUA_00449).

This pathway is Fructose and mannose metabolism - Bacillus subtilis subsp. subtilis JH642.
KEGG pathway bsul00051
Class: Metabolism > Carbohydrate metabolism
